Path2Models BMID000000141049: Ethylbenzene degradation
Organism: Shewanella pealeana (strain ATCC 700345 / ANG-SQ1)
1 reaction and 2 genes.
The model assigns no subsystems; reactions are grouped by the KEGG pathway of their KEGG reaction, so a group may be only a fragment of its pathway. Arrows are two-way because the pipeline did not curate directions.

1. R05506 (MNXR59866_i), EC 2.3.1.-, 2.3.1.16
   CoA + 3-oxo-3-phenylpropionyl-CoA <-> acetyl-CoA(4-) + benzoyl-CoA  (intracellular)
   Genes: Spea_0017 or Spea_2599
   KEGG R05506